AGORA2 Escherichia coli KTE217: Nitrogen metabolism
Organism: Escherichia coli KTE217
4 reactions and 4 genes.

1. NADH:hydroxylamine oxidoreductase
   H2O + NAD+ + Ammonium ⇌ 2 H+ + Hydroxylamine + NADH  (cytosol)
   Genes: A179_RS14520 or WP_001524403.1

2. nitric oxide dioxygenase, EC 1.14.12.17
   NADH + 2 Nitric oxide + 2 O2 → H+ + NAD+ + 2 Nitrate  (cytosol)
   Genes: 1181763.3.3508_88.peg

3. nitric oxide dioxygenase, EC 1.14.12.17
   NADPH + 2 Nitric oxide + 2 O2 → H+ + NADP+ + 2 Nitrate  (cytosol)
   Genes: 1181763.3.3508_88.peg

4. Ureidoglycolate hydrolase, EC 3.5.3.19
   H2O + 2 H+ + (-)-Ureidoglycolate → CO2 + glyoxylate + 2 Ammonium  (cytosol)
   Genes: A179_RS16275

Genes: A179_RS14520, WP_001524403.1, 1181763.3.3508_88.peg, A179_RS16275